AGORA2 Enterococcus faecium TX1330: Propanoate metabolism
Organism: Enterococcus faecium TX1330
3 reactions and 3 genes.

- 2-Oxobutanoate + CoA -> Formate + Propanoyl-CoA in the cytosol. 2-Oxobutanoate formate lyase (EC 2.3.1.54), encoded by 525279.3.peg.1101.
- phosphate + Propanoyl-CoA -> CoA + Propanoyl phosphate in the cytosol. Phosphate acetyltransferase (EC 2.3.1.8), encoded by 525279.3.peg.859.
- ADP + Propanoyl phosphate <-> ATP + Propionate in the cytosol. Propionate kinase (EC 2.7.2.1), encoded by 525279.3.peg.1941.

Genes: 525279.3.peg.1101, 525279.3.peg.1941, 525279.3.peg.859